Organism: Homo sapiens
Category: Metabolite Pathway / Metabolic

## Description
A triglyceride (TG, triacylglycerol, TAG, or triacylglyceride) is an ester derived from glycerol and three fatty acids. Triglycerides are the main constituents of body fat in humans and other animals, as well as vegetable fat. They are also present in the blood to enable the bidirectional transference of adipose fat and blood glucose from the liver, and are a major component of human skin oils. (Wikipedia) De novo biosynthesis of triglycerides is also known as the phosphatidic acid pathway, and it is mainly associated with the liver and adipose tissue. All membrane-localized enzymes are coloured dark green in the image. First, dihydroxyacetone phosphate (or glycerone phosphate) from glycolysis is used by the cytosolic enzyme glycerol-3-phosphate dehydrogenase [NAD(+)] to synthesize sn-glycerol 3-phosphate. Second, the mitochondrial outer membrane enzyme glycerol-3-phosphate acyltransferase esterifies an acyl-group to the sn-1 position of sn-glycerol 3-phosphate to form 1-acyl-sn-glycerol 3-phosphate (lysophosphatidic acid or LPA). The next three steps are localized to the endoplasmic reticulum membrane. The enzyme 1-acyl-sn-glycerol-3-phosphate acyltransferase converts LPA into phosphatidic acid (1,2-diacyl-sn-glycerol 3-phosphate) by esterifying an acyl-group to the sn-2 position of the glycerol backbone. Next, magnesium-dependent phosphatidate phosphatase catalyzes the conversion of phosphatidic acid into diacylglycerol. Last, the enzyme diacylglycerol O-acyltransferase synthesizes triacylglycerol from diacylglycerol and a fatty acyl-CoA.

## Reactions and transport
1. NADH + Dihydroxyacetone phosphate + Hydrogen Ion => NAD + Glycerol 3-phosphate; catalyst: Glycerol-3-phosphate dehydrogenase [NAD(+)], cytoplasmic (GPD1)
2. Oleoyl-CoA + Glycerol 3-phosphate => Coenzyme A + LPA(18:1(9Z)/0:0); catalyst: Glycerol-3-phosphate acyltransferase 1, mitochondrial (GPAM)
3. Clupanodonoyl-CoA + LPA(18:1(9Z)/0:0) => Coenzyme A + PA(18:1(9Z)/22:5(7Z,10Z,13Z,16Z,19Z)); catalyst: 1-acyl-sn-glycerol-3-phosphate acyltransferase alpha (AGPAT1)
4. Water + PA(18:1(9Z)/22:5(7Z,10Z,13Z,16Z,19Z)) => DG(18:1(9Z)/22:5(7Z,10Z,13Z,16Z,19Z)/0:0) + Phosphate; catalyst: Phosphatidate phosphatase LPIN1 (LPIN1)
5. DG(18:1(9Z)/22:5(7Z,10Z,13Z,16Z,19Z)/0:0) + alpha-Linolenoyl-CoA => Coenzyme A + TG(18:1(9Z)/22:5(7Z,10Z,13Z,16Z,19Z)/18:3(9Z,12Z,15Z)); catalyst: Diacylglycerol O-acyltransferase 1 (DGAT1)

## Linked pathways
Glycolysis via Dihydroxyacetone phosphate

## Proteins
Glycerol-3-phosphate acyltransferase 1, mitochondrial (GPAM, Q9HCL2); Glycerol-3-phosphate dehydrogenase [NAD(+)], cytoplasmic (GPD1, P21695); 1-acyl-sn-glycerol-3-phosphate acyltransferase alpha (AGPAT1, Q99943); Diacylglycerol O-acyltransferase 1 (DGAT1, O75907); Phosphatidate phosphatase LPIN1 (LPIN1, Q14693)

## Metabolites
Clupanodonoyl-CoA; Coenzyme A; DG(18:1(9Z)/22:5(7Z,10Z,13Z,16Z,19Z)/0:0); Dihydroxyacetone phosphate; Glycerol 3-phosphate; Hydrogen Ion; LPA(18:1(9Z)/0:0); NAD; NADH; Oleoyl-CoA; PA(18:1(9Z)/22:5(7Z,10Z,13Z,16Z,19Z)); Phosphate; TG(18:1(9Z)/22:5(7Z,10Z,13Z,16Z,19Z)/18:3(9Z,12Z,15Z)); Water; alpha-Linolenoyl-CoA

## References
PMID 18238778, PMID 21873652, PMID 16214399, PMID 8944226, PMID 24549054, PMID 7772607, PMID 14702039, PMID 17974005

Pathway: De Novo Triacylglycerol Biosynthesis TG(18:1(9Z)/22:5(7Z,10Z,13Z,16Z,19Z)/18:3(9Z,12Z,15Z)) (SMP0022543, PW023418)